D-Glutamine and D-glutamate metabolism in Acetivibrio thermocellus DSM 2360
Subsystem of Ruminiclostridium_9 (cgj-tang/MAMBO_MCMC_run), a genome-scale metabolic model of Acetivibrio thermocellus DSM 2360. It holds 4 reactions and 6 genes.
The model file names no subsystems; reactions are grouped by the subsystem or pathway that their identifiers have in BiGG, VMH, KEGG or MetaCyc, so a group may be only a fragment of its pathway.

1. UDP-N-acetylmuramate:L-alanine ligase (ADP-forming), EC 6.3.2.8
   ATP + L-Alanine + UDP-MurNAc -> ADP + Phosphate + H+ + UDP-N-acetylmuramoyl-L-alanine  (cytosol_0)
   Genes: fig|572545.3.peg.200

2. UDP-N-acetylmuramoyl-L-alanine:D-glutamate ligase(ADP-forming), EC 6.3.2.9
   ATP + D-Glutamate + UDP-N-acetylmuramoyl-L-alanine -> ADP + Phosphate + H+ + UDP-N-acetylmuramoyl-L-alanyl-D-glutamate  (cytosol_0)
   Genes: (fig|572545.3.peg.1757) or (fig|572545.3.peg.342)

3. glutamate racemase, EC 5.1.1.3
   L-Glutamate <-> D-Glutamate  (cytosol_0)
   Genes: (fig|572545.3.peg.2203) or (fig|572545.3.peg.2910)

4. D glutamate hydro lyase cyclizing 5 oxo D proline forming, EC 4.2.1.48
   D-Glutamate <-> H2O + 5-Oxo-D-proline  (cytosol_0)
   Genes: fig|572545.3.peg.2238

Genes: fig|572545.3.peg.2238, fig|572545.3.peg.200, fig|572545.3.peg.1757, fig|572545.3.peg.342, fig|572545.3.peg.2203, fig|572545.3.peg.2910